Nucleotide Metabolism in an organism or community that the file does not name
Subsystem of SRR9274879.asm1 (Gibbons-Lab/2021_microbiome_course_data), a genome-scale metabolic model of an organism or community that the file does not name. It holds 13 reactions and 11 genes.
The model file names no subsystems; reactions are grouped by the subsystem or pathway that their identifiers have in BiGG, VMH, KEGG or MetaCyc, so a group may be only a fragment of its pathway.

1. Adenylate kinase (Inorganic triphosphate), EC 2.7.4.3
   AMP + Inorganic triphosphate ⇌ ADP + Diphosphate  (cytosol)
   Genes: k141_32_86

2. Adenylate kinase (Inorganic triphosphate)
   AMP + Inorganic triphosphate ⇌ ADP + Diphosphate  (cytosol)
   Genes: k141_32_86

3. NCAIR synthetase and NCAIR mutase
   5-amino-1-(5-phospho-D-ribosyl)imidazole + ATP + Bicarbonate → 5-amino-1-(5-phospho-D-ribosyl)imidazole-4-carboxylate + ADP + H+ + Phosphate  (cytosol)
   Genes: k141_79_124 and k141_79_125

4. Aspartate carbamoyltransferase
   L-Aspartate + Carbamoyl phosphate → N-Carbamoyl-L-aspartate + H+ + Phosphate  (cytosol)
   Genes: k141_53_52

5. CMP deaminase, EC 3.5.4.12
   CMP + H2O + H+ → Ammonium + UMP  (cytosol)
   Genes: k141_79_18

6. CTP synthase  NH3, EC 6.3.4.2
   ATP + Ammonium + UTP → ADP + CTP + 2 H+ + Phosphate  (cytosol)
   Genes: k141_53_105

7. Dihydoorotic acid dehydrogenase NAD
   (S)-Dihydroorotate + NAD+ → H+ + NADH + Orotate  (cytosol)
   Genes: k141_53_47

8. Glutamyl-tRNA synthetase
   ATP + L-Glutamate + TRNA (Glu) → AMP + L-Glutamyl-tRNA(Glu) + Diphosphate  (cytosol)
   Genes: k141_47_81

9. 5-Methylcytosine aminohydrolase, EC 3.5.4.1
   5-Methylcytosine + H2O + H+ → Ammonium + Thymine  (cytosol)
   Genes: k141_51_11

10. NAD kinase dTTP
   DTTP + NAD+ ⇌ DTDP + NADP+ + H+  (cytosol)
   Genes: k141_27_27

11. Purine-nucleoside phosphorylase (Xanthosine)
   Phosphate + Xanthosine ⇌ Alpha-D-Ribose 1-phosphate + Xanthine  (cytosol)

12. Pyrimidine-nucleoside phosphorylase (cytosine)
   Cytidine + Phosphate ⇌ Cytosine + Alpha-D-Ribose 1-phosphate  (cytosol)

13. ITP cytidine 5'-phosphotransferase
   Cytidine + ITP → CMP + IDP + H+  (cytosol)
   Genes: k141_81_4

Genes: k141_32_86, k141_79_124, k141_79_125, k141_53_52, k141_79_18, k141_53_105, k141_53_47, k141_47_81, k141_51_11, k141_27_27, k141_81_4